Cardiolipin Biosynthesis CL(16:1(9Z)/16:1(9Z)/20:4(5Z,8Z,11Z,14Z)/22:6(4Z,7Z,10Z,13Z,16Z,19Z)) (SMP0093042, PW094063)

Organism: Rattus norvegicus
Category: Metabolic

Description
Cardiolipin (CL) is an important component of the inner mitochondrial membrane where it constitutes about 20% of the total lipid composition. It is essential for the optimal function of numerous enzymes that are involved in mitochondrial energy metabolism (Wikipedia). Cardiolipin biosynthesis occurs mainly in the mitochondria, but there also exists an alternative synthesis route for CDP-diacylglycerol that takes place in the endoplasmic reticulum. This second route may supplement this pathway. All membrane-localized enzymes are coloured dark green in the image. First, dihydroxyacetone phosphate (or glycerone phosphate) from glycolysis is used by the cytosolic enzyme glycerol-3-phosphate dehydrogenase [NAD(+)] to synthesize sn-glycerol 3-phosphate. Second, the mitochondrial outer membrane enzyme glycerol-3-phosphate acyltransferase esterifies an acyl-group to the sn-1 position of sn-glycerol 3-phosphate to form 1-acyl-sn-glycerol 3-phosphate (lysophosphatidic acid or LPA). Third, the enzyme 1-acyl-sn-glycerol-3-phosphate acyltransferase converts LPA into phosphatidic acid (PA or 1,2-diacyl-sn-glycerol 3-phosphate) by esterifying an acyl-group to the sn-2 position of the glycerol backbone. PA is then transferred to the inner mitochondrial membrane to continue cardiolipin synthesis. Fourth, magnesium-dependent phosphatidate cytidylyltransferase catalyzes the conversion of PA into CDP-diacylglycerol. Fifth, CDP-diacylglycerol--glycerol-3-phosphate 3-phosphatidyltransferase synthesizes phosphatidylglycerophosphate (PGP). Sixth, phosphatidylglycerophosphatase and protein-tyrosine phosphatase dephosphorylates PGP to form phosphatidylglycerol (PG). Last, cardiolipin synthase catalyzes the synthesis of cardiolipin by transferring a phosphatidyl group from a second CDP-diacylglycerol to PG. It requires a divalent metal cation cofactor.

Reactions and transport
1. NADH + Dihydroxyacetone phosphate + Hydrogen Ion => NAD + Glycerol 3-phosphate; catalyst: Glycerol-3-phosphate dehydrogenase [NAD(+)], cytoplasmic (Gpd1l)
2. Palmitoleyl-CoA + Glycerol 3-phosphate => Coenzyme A + LPA(16:1(9Z)/0:0); catalyst: Glycerol-3-phosphate acyltransferase 2, mitochondrial (Gpat2)
3. LPA(16:1(9Z)/0:0) + Palmitoleyl-CoA => Coenzyme A + PA(16:1(9Z)/16:1(9Z)); catalyst: 1-acylglycerol-3-phosphate O-acyltransferase 1
4. Transport: PA(16:1(9Z)/16:1(9Z)) [Mitochondrial Outer Membrane] => PA(16:1(9Z)/16:1(9Z)) [Mitochondrial Inner Membrane]
5. Cytidine triphosphate + PA(16:1(9Z)/16:1(9Z)) => CDP-DG(16:1(9Z)/16:1(9Z)) + Pyrophosphate; catalyst: Phosphatidate cytidylyltransferase (Cds2); EC 2.7.7.41
6. CDP-DG(16:1(9Z)/16:1(9Z)) + Glycerol 3-phosphate => Cytidine monophosphate + PGP(16:1(9Z)/16:1(9Z)); catalyst: CDP-diacylglycerol--glycerol-3-phosphate 3-phosphatidyltransferase (Pgs1); EC 2.7.8.5
7. PGP(16:1(9Z)/16:1(9Z)) + Water => PG(16:1(9Z)/16:1(9Z)) + Phosphate; catalyst: Phosphatidylglycerophosphatase and protein-tyrosine phosphatase 1 (Ptpmt1)
8. CDP-DG(20:4(5Z,8Z,11Z,14Z)/22:6(4Z,7Z,10Z,13Z,16Z,19Z)) + PG(16:1(9Z)/16:1(9Z)) => Cytidine monophosphate + CL(16:1(9Z)/16:1(9Z)/20:4(5Z,8Z,11Z,14Z)/22:6(4Z,7Z,10Z,13Z,16Z,19Z)); catalyst: Cardiolipin synthase (CMP-forming) (Crls1)

Linked pathways
Glycolysis via Dihydroxyacetone phosphate

Proteins
Phosphatidate cytidylyltransferase (Cds2, G3V8W2); Phosphatidylglycerophosphatase and protein-tyrosine phosphatase 1 (Ptpmt1, G3V7B6); CDP-diacylglycerol--glycerol-3-phosphate 3-phosphatidyltransferase (Pgs1, D4A5W8); Cardiolipin synthase (CMP-forming) (Crls1, Q5U2V5); Glycerol-3-phosphate dehydrogenase [NAD(+)] (Gpd1l, D3ZAP9); Glycerol-3-phosphate acyltransferase 2, mitochondrial (Gpat2, D3ZI76); 1-acylglycerol-3-phosphate O-acyltransferase 1

Metabolites
CDP-DG(16:1(9Z)/16:1(9Z)); CDP-DG(20:4(5Z,8Z,11Z,14Z)/22:6(4Z,7Z,10Z,13Z,16Z,19Z)); CL(16:1(9Z)/16:1(9Z)/20:4(5Z,8Z,11Z,14Z)/22:6(4Z,7Z,10Z,13Z,16Z,19Z)); Coenzyme A; Cytidine monophosphate; Cytidine triphosphate; Dihydroxyacetone phosphate; Glycerol 3-phosphate; Hydrogen Ion; LPA(16:1(9Z)/0:0); NAD; NADH; PA(16:1(9Z)/16:1(9Z)); PG(16:1(9Z)/16:1(9Z)); PGP(16:1(9Z)/16:1(9Z)); Palmitoleyl-CoA; Phosphate; Pyrophosphate; Water